Pathway: Sphingolipid metabolism - Oryza sativa japonica (Japanese rice) (RAPDB)
KEGG pathway dosa00600
Organism: Oryza sativa japonica (Japanese rice) (RAPDB) (Eukaryotes > Plants > Monocots > Grass family)
Derived from the reference map by orthology, which does not show that the pathway is active here.
Class: Metabolism > Lipid metabolism

[Sphingosine biosynthesis (module M00099, complete in this genome)]
(1) Palmitoyl-CoA => 3-Dehydrosphinganine. Palmitoyl-CoA + L-Serine <=> 3-Dehydrosphinganine + CoA + CO2 (R01281, EC 2.3.1.50). Catalysed by serine palmitoyltransferase: Os01g0928700, Os01g0928800, Os02g0806900, Os03g0252800, Os10g0189600, Os11g0516000.
(2) 3-Dehydrosphinganine => Sphinganine. Sphinganine + NADP+ <=> 3-Dehydrosphinganine + NADPH + H+ (R02978, EC 1.1.1.102). Catalysed by 3-dehydrosphinganine reductase: Os02g0701900.
(3) Sphinganine => Dihydroceramide. Acyl-CoA + Sphinganine <=> CoA + Dihydroceramide (R06517, EC 2.3.1.291, 2.3.1.297). Catalysed by very-long-chain ceramide synthase: Os02g0581300; ceramide synthase: Os03g0264000.
(4) Dihydroceramide => N-Acylsphingosine. Dihydroceramide + 2 Ferrocytochrome b5 + Oxygen + 2 H+ <=> N-Acylsphingosine + 2 Ferricytochrome b5 + 2 H2O (R06519, EC 1.14.19.17). Catalysed by sphingolipid 4-desaturase/C4-monooxygenase: Os02g0639600.
(5) N-Acylsphingosine => Sphingosine. N-Acylsphingosine + H2O <=> Fatty acid + Sphingosine (R01494, EC 3.5.1.23). Catalysed by neutral ceramidase: Os01g0624000.

[Sphingosine degradation (module M00100, complete in this genome)]
(1) Sphingosine => Sphingosine 1-phosphate. Sphingosine + ATP <=> Sphingosine 1-phosphate + ADP (R01926, EC 2.7.1.91). Catalysed by sphingosine kinase: Os01g0782200.
(2) Sphingosine 1-phosphate => Ethanolamine phosphate. Sphingosine 1-phosphate <=> Ethanolamine phosphate + Hexadecenal (R06516, EC 4.1.2.27). Catalysed by sphinganine-1-phosphate aldolase: Os01g0100900.

[Further reactions]
* Dihydroceramide => Sphinganine. Dihydroceramide + H2O <=> Fatty acid + Sphinganine (R06518, EC 3.5.1.23). Catalysed by dihydroceramidase: Os03g0698900; neutral ceramidase: Os01g0624000.
* Sphinganine => Sphinganine 1-phosphate. ATP + Sphinganine <=> ADP + Sphinganine 1-phosphate (R02976, EC 2.7.1.91). Catalysed by sphingosine kinase: Os01g0782200.
* Sphinganine 1-phosphate => Ethanolamine phosphate. Sphinganine 1-phosphate <=> Ethanolamine phosphate + Hexadecanal (R02464, EC 4.1.2.27). Catalysed by sphinganine-1-phosphate aldolase: Os01g0100900.
* Sphinganine => Phytosphingosine. Sphinganine + 2 Ferrocytochrome b5 + Oxygen + 2 H+ <=> Phytosphingosine + 2 Ferricytochrome b5 + H2O (R06525, EC 1.14.18.5). Catalysed by sphinganine C4-monooxygenase: Os02g0745700, Os06g0226950, Os06g0330400, Os07g0627700.
* Phytoceramide => Phytosphingosine. Phytoceramide + H2O <=> Fatty acid + Phytosphingosine (R06528, EC 3.5.1.23). Catalysed by neutral ceramidase: Os01g0624000.
* Dihydroceramide => Phytoceramide. Dihydroceramide + 2 Ferrocytochrome b5 + Oxygen + 2 H+ <=> Phytoceramide + 2 Ferricytochrome b5 + H2O (R06526, EC 1.14.18.5). Catalysed by sphinganine C4-monooxygenase: Os02g0745700, Os06g0226950, Os06g0330400, Os07g0627700.
* Digalactosylceramide => Galactosylceramide. Digalactosylceramide + H2O <=> Galactosylceramide + D-Galactose (R04019, EC 3.2.1.22). Catalysed by alpha-galactosidase: Os07g0679300, Os10g0493600.
* Sphingosine => N-Acylsphingosine. Acyl-CoA + Sphingosine <=> CoA + N-Acylsphingosine (R01496, EC 2.3.1.291, 2.3.1.297). Catalysed by very-long-chain ceramide synthase: Os02g0581300; ceramide synthase: Os03g0264000.
* Glucosylceramide => N-Acylsphingosine. Glucosylceramide + H2O <=> D-Glucose + N-Acylsphingosine (R01498, EC 3.2.1.45). Catalysed by non-lysosomal glucosylceramidase: Os08g0111200, Os10g0473400, Os11g0242100.
* Lactosylceramide => Glucosylceramide. Lactosylceramide + H2O <=> Glucosylceramide + D-Galactose (R03355, EC 3.2.1.23). Catalysed by beta-galactosidase: Os01g0952600; beta-galactosidase: Os05g0539400.
* Gangliotriaosylceramide-II3 sulfate => Lactosylceramide sulfate. Gangliotriaosylceramide-II3 sulfate + H2O <=> Lactosylceramide sulfate + N-Acetyl-D-galactosamine (R12963, EC 3.2.1.52). Catalysed by hexosaminidase: (RAP-DB) Os01g0891000 (Os01g0891000), (RAP-DB) Os03g0219400 (Os03g0219400), (RAP-DB) Os05g0115900 (Os05g0115900), (RAP-DB) Os05g0415700 (Os05g0415700), (RAP-DB) Os07g0575500 (Os07g0575500).
* Globoside => alpha-D-Galactosyl-(1->4)-beta-D-galactosyl-(1->4)-beta-D-glucosyl-(1<->1)-ceramide. alpha-D-Galactosyl-(1->4)-beta-D-galactosyl-(1->4)-beta-D-glucosyl-(1<->1)-ceramide + N-Acetyl-D-galactosamine <=> Globoside + H2O (R04184, EC 3.2.1.52). Catalysed by hexosaminidase: (RAP-DB) Os01g0891000, (RAP-DB) Os03g0219400, (RAP-DB) Os05g0115900, (RAP-DB) Os05g0415700, (RAP-DB) Os07g0575500.
* alpha-D-Galactosyl-(1->4)-beta-D-galactosyl-(1->4)-beta-D-glucosyl-(1<->1)-ceramide => Lactosylceramide. alpha-D-Galactosyl-(1->4)-beta-D-galactosyl-(1->4)-beta-D-glucosyl-(1<->1)-ceramide + H2O <=> D-Galactose + Lactosylceramide (R03618, EC 3.2.1.22). Catalysed by alpha-galactosidase: Os07g0679300, Os10g0493600.
* D-Galactosyl-N-acetyl-D-galactosaminyl-(N-acetylneuraminyl)-D-galactosyl-D-glucosylceramide => N-Acetyl-D-galactosaminyl-(N-acetylneuraminyl)-D-galactosyl-D-glucosylceramide. D-Galactosyl-N-acetyl-D-galactosaminyl-(N-acetylneuraminyl)-D-galactosyl-D-glucosylceramide + H2O <=> N-Acetyl-D-galactosaminyl-(N-acetylneuraminyl)-D-galactosyl-D-glucosylceramide + D-Galactose (R04633, EC 3.2.1.23). Catalysed by beta-galactosidase: Os05g0539400.
* N-Acetyl-D-galactosaminyl-(N-acetylneuraminyl)-D-galactosyl-D-glucosylceramide => GM3. N-Acetyl-D-galactosaminyl-(N-acetylneuraminyl)-D-galactosyl-D-glucosylceramide + H2O <=> GM3 + N-Acetyl-D-galactosamine (R04586, EC 3.2.1.52). Catalysed by hexosaminidase: (RAP-DB) Os01g0891000, (RAP-DB) Os03g0219400, (RAP-DB) Os05g0115900, (RAP-DB) Os05g0415700, (RAP-DB) Os07g0575500.
* GA1 => GA2. GA1 + H2O <=> GA2 + D-Galactose (R05112, EC 3.2.1.23). Catalysed by beta-galactosidase: Os05g0539400.
* GA2 => Lactosylceramide. GA2 + H2O <=> Lactosylceramide + N-Acetyl-D-galactosamine (R03492, EC 3.2.1.52). Catalysed by hexosaminidase: (RAP-DB) Os01g0891000, (RAP-DB) Os03g0219400, (RAP-DB) Os05g0115900, (RAP-DB) Os05g0415700, (RAP-DB) Os07g0575500.
* D-Glucosylsphingosine => Sphingosine. D-Glucosylsphingosine + H2O <=> D-Glucose + Sphingosine (R13178, EC 3.2.1.45). Catalysed by non-lysosomal glucosylceramidase: Os08g0111200, Os10g0473400, Os11g0242100.

[Other genes on the map]
* Os01g0166700: Saposin family protein [K12382]
* Os05g0335100: Saposin
* Os11g0112800: Saposin
* Os12g0112250: Saposin

[Modules complete in this genome]
* Sphingosine biosynthesis (M00099)
* Sphingosine degradation (M00100)
* Ceramide biosynthesis (M00094)
